Cardiolipin Biosynthesis CL(18:2(9Z,12Z)/18:4(6Z,9Z,12Z,15Z)/18:4(6Z,9Z,12Z,15Z)/18:4(6Z,9Z,12Z,15Z)) (SMP0217860)

Organism: Homo sapiens
Category: Metabolite Pathway / Metabolic

Description
Cardiolipin (CL) is an important component of the inner mitochondrial membrane where it constitutes about 20% of the total lipid composition. It is essential for the optimal function of numerous enzymes that are involved in mitochondrial energy metabolism (Wikipedia). Cardiolipin biosynthesis occurs mainly in the mitochondria, but there also exists an alternative synthesis route for CDP-diacylglycerol that takes place in the endoplasmic reticulum. This second route may supplement this pathway. All membrane-localized enzymes are coloured dark green in the image. First, dihydroxyacetone phosphate (or glycerone phosphate) from glycolysis is used by the cytosolic enzyme glycerol-3-phosphate dehydrogenase [NAD(+)] to synthesize sn-glycerol 3-phosphate. Second, the mitochondrial outer membrane enzyme glycerol-3-phosphate acyltransferase esterifies an acyl-group to the sn-1 position of sn-glycerol 3-phosphate to form 1-acyl-sn-glycerol 3-phosphate (lysophosphatidic acid or LPA). Third, the enzyme 1-acyl-sn-glycerol-3-phosphate acyltransferase converts LPA into phosphatidic acid (PA or 1,2-diacyl-sn-glycerol 3-phosphate) by esterifying an acyl-group to the sn-2 position of the glycerol backbone. PA is then transferred to the inner mitochondrial membrane to continue cardiolipin synthesis. Fourth, magnesium-dependent phosphatidate cytidylyltransferase catalyzes the conversion of PA into CDP-diacylglycerol. Fifth, CDP-diacylglycerol--glycerol-3-phosphate 3-phosphatidyltransferase synthesizes phosphatidylglycerophosphate (PGP). Sixth, phosphatidylglycerophosphatase and protein-tyrosine phosphatase dephosphorylates PGP to form phosphatidylglycerol (PG). Last, cardiolipin synthase catalyzes the synthesis of cardiolipin by transferring a phosphatidyl group from a second CDP-diacylglycerol to PG. It requires a divalent metal cation cofactor.

References
PMID 16678169, PMID 21173190, PMID 22409430, PMID 18238778, PMID 24549054, PMID 7772607, PMID 14702039, PMID 17974005